Cardiolipin Biosynthesis CL(8:0/14:0/16:0/21:0) (SMP0674225)

Organism: Rattus norvegicus
Category: Metabolite Pathway / Metabolic
Propagated by homology from SMP0230191

Description:
Cardiolipin (CL) is an important component of the inner mitochondrial membrane where it constitutes about 20% of the total lipid composition. It is essential for the optimal function of numerous enzymes that are involved in mitochondrial energy metabolism (Wikipedia). Cardiolipin biosynthesis occurs mainly in the mitochondria, but there also exists an alternative synthesis route for CDP-diacylglycerol that takes place in the endoplasmic reticulum. This second route may supplement this pathway. All membrane-localized enzymes are coloured dark green in the image. First, dihydroxyacetone phosphate (or glycerone phosphate) from glycolysis is used by the cytosolic enzyme glycerol-3-phosphate dehydrogenase [NAD(+)] to synthesize sn-glycerol 3-phosphate. Second, the mitochondrial outer membrane enzyme glycerol-3-phosphate acyltransferase esterifies an acyl-group to the sn-1 position of sn-glycerol 3-phosphate to form 1-acyl-sn-glycerol 3-phosphate (lysophosphatidic acid or LPA). Third, the enzyme 1-acyl-sn-glycerol-3-phosphate acyltransferase converts LPA into phosphatidic acid (PA or 1,2-diacyl-sn-glycerol 3-phosphate) by esterifying an acyl-group to the sn-2 position of the glycerol backbone. PA is then transferred to the inner mitochondrial membrane to continue cardiolipin synthesis. Fourth, magnesium-dependent phosphatidate cytidylyltransferase catalyzes the conversion of PA into CDP-diacylglycerol. Fifth, CDP-diacylglycerol--glycerol-3-phosphate 3-phosphatidyltransferase synthesizes phosphatidylglycerophosphate (PGP). Sixth, phosphatidylglycerophosphatase and protein-tyrosine phosphatase dephosphorylates PGP to form phosphatidylglycerol (PG). Last, cardiolipin synthase catalyzes the synthesis of cardiolipin by transferring a phosphatidyl group from a second CDP-diacylglycerol to PG. It requires a divalent metal cation cofactor.

References:
PMID 15057822, PMID 22673903, PMID 15489334, PMID 15632090